Cardiolipin Biosynthesis CL(i-13:0/18:2(9Z,11Z)/a-21:0/i-13:0)[rac] (SMP0588626)

Organism: Rattus norvegicus
Category: Metabolite Pathway / Metabolic
Propagated by homology from SMP0353788

Summary:
Cardiolipin (CL) is an important component of the inner mitochondrial membrane where it constitutes about 20% of the total lipid composition. It is essential for the optimal function of numerous enzymes that are involved in mitochondrial energy metabolism (Wikipedia). Cardiolipin biosynthesis occurs mainly in the mitochondria, but there also exists an alternative synthesis route for CDP-diacylglycerol that takes place in the endoplasmic reticulum. This second route may supplement this pathway. All membrane-localized enzymes are coloured dark green in the image. First, dihydroxyacetone phosphate (or glycerone phosphate) from glycolysis is used by the cytosolic enzyme glycerol-3-phosphate dehydrogenase [NAD(+)] to synthesize sn-glycerol 3-phosphate. Second, the mitochondrial outer membrane enzyme glycerol-3-phosphate acyltransferase esterifies an acyl-group to the sn-1 position of sn-glycerol 3-phosphate to form 1-acyl-sn-glycerol 3-phosphate (lysophosphatidic acid or LPA). Third, the enzyme 1-acyl-sn-glycerol-3-phosphate acyltransferase converts LPA into phosphatidic acid (PA or 1,2-diacyl-sn-glycerol 3-phosphate) by esterifying an acyl-group to the sn-2 position of the glycerol backbone. PA is then transferred to the inner mitochondrial membrane to continue cardiolipin synthesis. Fourth, magnesium-dependent phosphatidate cytidylyltransferase catalyzes the conversion of PA into CDP-diacylglycerol. Fifth, CDP-diacylglycerol--glycerol-3-phosphate 3-phosphatidyltransferase synthesizes phosphatidylglycerophosphate (PGP). Sixth, phosphatidylglycerophosphatase and protein-tyrosine phosphatase dephosphorylates PGP to form phosphatidylglycerol (PG). Last, cardiolipin synthase catalyzes the synthesis of cardiolipin by transferring a phosphatidyl group from a second CDP-diacylglycerol to PG. It requires a divalent metal cation cofactor.

Reactions among these elements:
1. Dihydroxyacetone phosphate + NADH => Glycerol 3-phosphate + NAD; catalysed by Glycerol-3-phosphate dehydrogenase [NAD(+)], cytoplasmic
2. Isotridecanoyl-CoA + Glycerol 3-phosphate => Coenzyme A + LysoPA(i-13:0/0:0); catalysed by Glycerol-3-phosphate acyltransferase
3. LysoPA(i-13:0/0:0) + (9Z,11Z)-Octadecadienoyl-CoA => PA(i-13:0/18:2(9Z,11Z)) + Coenzyme A; catalysed by 1-Acyl-sn-glycerol-3-phosphate acyltransferase epsilon
4. Cytidine triphosphate + PA(i-13:0/18:2(9Z,11Z)) => Pyrophosphate + CDP-DG(i-13:0/18:2(9Z,11Z)); catalysed by Phosphatidate cytidylyltransferase 2
5. CDP-DG(i-13:0/18:2(9Z,11Z)) + Glycerol 3-phosphate => PGP(i-13:0/18:2(9Z,11Z)) + Cytidine monophosphate; catalysed by CDP-diacylglycerol--glycerol-3-phosphate 3-phosphatidyltransferase, mitochondrial

Proteins:
Glycerol-3-phosphate dehydrogenase [NAD(+)], cytoplasmic (Gpd1, Q5I0F4); Phosphatidate cytidylyltransferase 2 (Cds2, Q91XU8); Phosphatidylglycerophosphatase and protein-tyrosine phosphatase 1 (Ptpmt1, P0C089); Glycerol-3-phosphate acyltransferase; 1-Acyl-sn-glycerol-3-phosphate acyltransferase epsilon; CDP-diacylglycerol--glycerol-3-phosphate 3-phosphatidyltransferase, mitochondrial; Cardiolipin synthase

Genes in the diagram:
Gpd1l, Gpat2, Agpat3, Pgs1, Crls1

Metabolites:
(9Z,11Z)-Octadecadienoyl-CoA; CDP-DG(a-21:0/i-13:0); CDP-DG(i-13:0/18:2(9Z,11Z)); Coenzyme A; Cytidine monophosphate; Cytidine triphosphate; Dihydroxyacetone phosphate; Glycerol 3-phosphate; Hydrogen Ion; Isotridecanoyl-CoA; LysoPA(i-13:0/0:0); NAD; NADH; PA(i-13:0/18:2(9Z,11Z)); PG(16:0/16:0); PGP(i-13:0/18:2(9Z,11Z)); Phosphate; Pyrophosphate; Water

References:
PMID 15057822, PMID 22673903, PMID 15489334, PMID 15632090